One subsystem of AGORA2 Escherichia coli DEC5A, a genome-scale metabolic model of Escherichia coli DEC5A, version 2.01: 1144 reactions (part 2 of 6).

reaction | equation | compartment | EC | gene rule | PMID
L-alanyl-L-glutamine transport via ABC system, periplasmatic | L-alanyl-L-glutamine [periplasm] + ATP [cytosol] + H2O [cytosol] → ADP [cytosol] + L-alanyl-L-glutamine [cytosol] + H+ [cytosol] + phosphate [cytosol] | several | - | - | -
L-alanyl-L-glutamate diffusion extracellular to periplasm | L-alanyl-L-glutamate [extracellular space] ⇌ L-alanyl-L-glutamate [periplasm] | several | - | - | -
L-alanyl-L-glutamate transport via ABC system, periplasmatic | L-alanyl-L-glutamate [periplasm] + ATP [cytosol] + H2O [cytosol] → ADP [cytosol] + L-alanyl-L-glutamate [cytosol] + H+ [cytosol] + phosphate [cytosol] | several | - | - | -
L-alanylglycine diffusion extracellular to periplasm | L-alanylglycine [extracellular space] ⇌ L-alanylglycine [periplasm] | several | - | - | -
L-alanylglycine transport via ABC system, periplasmatic | L-alanylglycine [periplasm] + ATP [cytosol] + H2O [cytosol] → ADP [cytosol] + L-alanylglycine [cytosol] + H+ [cytosol] + phosphate [cytosol] | several | - | - | -
L-alanyl-L-histidine diffusion extracellular to periplasm | L-alanyl-L-histidine [extracellular space] ⇌ L-alanyl-L-histidine [periplasm] | several | - | - | -
L-alanyl-L-histidine transport via ABC system, periplasmatic | L-alanyl-L-histidine [periplasm] + ATP [cytosol] + H2O [cytosol] → ADP [cytosol] + L-alanyl-L-histidine [cytosol] + H+ [cytosol] + phosphate [cytosol] | several | - | - | -
L-alanyl-L-leucine diffusion extracellular to periplasm | L-alanyl-L-leucine [extracellular space] ⇌ L-alanyl-L-leucine [periplasm] | several | - | - | -
L-alanyl-L-leucine transport via ABC system, periplasmatic | L-alanyl-L-leucine [periplasm] + ATP [cytosol] + H2O [cytosol] → ADP [cytosol] + L-alanyl-L-leucine [cytosol] + H+ [cytosol] + phosphate [cytosol] | several | - | - | -
L-alanyl-L-threonine diffusion extracellular to periplasm | L-alanyl-L-threonine [extracellular space] ⇌ L-alanyl-L-threonine [periplasm] | several | - | - | -
L-alanyl-L-threonine transport via ABC system, periplasmatic | L-alanyl-L-threonine [periplasm] + ATP [cytosol] + H2O [cytosol] → ADP [cytosol] + L-alanyl-L-threonine [cytosol] + H+ [cytosol] + phosphate [cytosol] | several | - | - | -
D-alanine diffusion extracellular to periplasm | D-alanine [extracellular space] ⇌ D-alanine [periplasm] | several | - | - | -
D-Alanine Transport via Proton Symport, periplasmatic | D-alanine [periplasm] + H+ [periplasm] ⇌ D-alanine [cytosol] + H+ [cytosol] | several | - | - | -
L-alanine diffusion extracellular to periplasm | L-alanine [extracellular space] ⇌ L-alanine [periplasm] | several | - | - | -
Transport of Alanine via Pat4, periplasmatic | L-alanine [periplasm] ⇌ L-alanine [cytosol] | several | - | - | -
L-alanine transport in via proton symport, periplasmatic | L-alanine [periplasm] + H+ [periplasm] → L-alanine [cytosol] + H+ [cytosol] | several | - | - | -
Allantoin diffusion extracellular to periplasm | Allantoin [extracellular space] ⇌ Allantoin [periplasm] | several | - | - | -
Allatoin transport in via proton symport, periplasmatic | Allantoin [periplasm] + H+ [periplasm] ⇌ Allantoin [cytosol] + H+ [cytosol] | several | - | - | -
4-Hydroxyalprazolam Glucuronide diffusion extracellular to periplasm | 4-Hydroxyalprazolam Glucuronide [extracellular space] ⇌ 4-Hydroxyalprazolam Glucuronide [periplasm] | several | - | - | -
Glucuronate transport in via proton symport 4-Hydroxyalprazolam Glucuronide, periplasmatic | 4-Hydroxyalprazolam Glucuronide [periplasm] + H+ [periplasm] → 4-Hydroxyalprazolam Glucuronide [cytosol] + H+ [cytosol] | several | - | - | -
beta-glucuronidase reaction product export 4-Hydroxyalprazolam, periplasmatic | 4-Hydroxyalprazolam [cytosol] → 4-Hydroxyalprazolam [periplasm] | several | - | - | -
4-Hydroxyalprazolam diffusion extracellular to periplasm | 4-Hydroxyalprazolam [extracellular space] ⇌ 4-Hydroxyalprazolam [periplasm] | several | - | - | -
Alpha-Hydroxyalprazolam Glucuronide diffusion extracellular to periplasm | Alpha-Hydroxyalprazolam Glucuronide [extracellular space] ⇌ Alpha-Hydroxyalprazolam Glucuronide [periplasm] | several | - | - | -
Glucuronate transport in via proton symport Alpha-Hydroxyalprazolam Glucuronide, periplasmatic | Alpha-Hydroxyalprazolam Glucuronide [periplasm] + H+ [periplasm] → Alpha-Hydroxyalprazolam Glucuronide [cytosol] + H+ [cytosol] | several | - | - | -
beta-glucuronidase reaction product export Alpha-Hydroxyalprazolam, periplasmatic | Alpha-Hydroxyalprazolam [cytosol] → Alpha-Hydroxyalprazolam [periplasm] | several | - | - | -
Alpha-Hydroxyalprazolam diffusion extracellular to periplasm | Alpha-Hydroxyalprazolam [extracellular space] ⇌ Alpha-Hydroxyalprazolam [periplasm] | several | - | - | -
Desmethylalfentanil Glucuronide (AM14 Glucuronide) diffusion extracellular to periplasm | Desmethylalfentanil Glucuronide (AM14 Glucuronide) [extracellular space] ⇌ Desmethylalfentanil Glucuronide (AM14 Glucuronide) [periplasm] | several | - | - | -
Glucuronate transport in via proton symport Desmethylalfentanil Glucuronide (AM14 Glucuronide), periplasmatic | Desmethylalfentanil Glucuronide (AM14 Glucuronide) [periplasm] + H+ [periplasm] → Desmethylalfentanil Glucuronide (AM14 Glucuronide) [cytosol] + H+ [cytosol] | several | - | - | -
beta-glucuronidase reaction product export Desmethylalfentanil (AM14), periplasmatic | Desmethylalfentanil (AM14) [cytosol] → Desmethylalfentanil (AM14) [periplasm] | several | - | - | -
Desmethylalfentanil (AM14) diffusion extracellular to periplasm | Desmethylalfentanil (AM14) [extracellular space] ⇌ Desmethylalfentanil (AM14) [periplasm] | several | - | - | -
beta-glucuronidase reaction product export AM1c (cyclosporine), periplasmatic | AM1c (cyclosporine) [cytosol] → AM1c (cyclosporine) [periplasm] | several | - | - | -
AM1c (cyclosporine) diffusion extracellular to periplasm | AM1c (cyclosporine) [extracellular space] ⇌ AM1c (cyclosporine) [periplasm] | several | - | - | -
AM1c-glucuronide (cyclosporine) diffusion extracellular to periplasm | AM1c-glucuronide (cyclosporine) [extracellular space] ⇌ AM1c-glucuronide (cyclosporine) [periplasm] | several | - | - | -
Glucuronate transport in via proton symport AM1c-glucuronide (cyclosporine), periplasmatic | AM1c-glucuronide (cyclosporine) [periplasm] + H+ [periplasm] → AM1c-glucuronide (cyclosporine) [cytosol] + H+ [cytosol] | several | - | - | -
N-(4-Hydroxyphenyl)Propanamide Glucuronide (AM5 Glucuronide) diffusion extracellular to periplasm | N-(4-Hydroxyphenyl)Propanamide Glucuronide (AM5 Glucuronide) [extracellular space] ⇌ N-(4-Hydroxyphenyl)Propanamide Glucuronide (AM5 Glucuronide) [periplasm] | several | - | - | -
Glucuronate transport in via proton symport N-(4-Hydroxyphenyl)Propanamide Glucuronide (AM5 Glucuronide), periplasmatic | N-(4-Hydroxyphenyl)Propanamide Glucuronide (AM5 Glucuronide) [periplasm] + H+ [periplasm] → N-(4-Hydroxyphenyl)Propanamide Glucuronide (AM5 Glucuronide) [cytosol] + H+ [cytosol] | several | - | - | -
beta-glucuronidase reaction product export N-(4-Hydroxyphenyl)Propanamide (AM5), periplasmatic | N-(4-Hydroxyphenyl)Propanamide (AM5) [cytosol] → N-(4-Hydroxyphenyl)Propanamide (AM5) [periplasm] | several | - | - | -
N-(4-Hydroxyphenyl)Propanamide (AM5) diffusion extracellular to periplasm | N-(4-Hydroxyphenyl)Propanamide (AM5) [extracellular space] ⇌ N-(4-Hydroxyphenyl)Propanamide (AM5) [periplasm] | several | - | - | -
Desmethylnoralfentanil Glucuronide (AM6 Glucuronide) diffusion extracellular to periplasm | Desmethylnoralfentanil Glucuronide (AM6 Glucuronide) [extracellular space] ⇌ Desmethylnoralfentanil Glucuronide (AM6 Glucuronide) [periplasm] | several | - | - | -
Glucuronate transport in via proton symport Desmethylnoralfentanil Glucuronide (AM6 Glucuronide), periplasmatic | Desmethylnoralfentanil Glucuronide (AM6 Glucuronide) [periplasm] + H+ [periplasm] → Desmethylnoralfentanil Glucuronide (AM6 Glucuronide) [cytosol] + H+ [cytosol] | several | - | - | -
beta-glucuronidase reaction product export Desmethylnoralfentanil (AM6), periplasmatic | Desmethylnoralfentanil (AM6) [cytosol] → Desmethylnoralfentanil (AM6) [periplasm] | several | - | - | -
Desmethylnoralfentanil (AM6) diffusion extracellular to periplasm | Desmethylnoralfentanil (AM6) [extracellular space] ⇌ Desmethylnoralfentanil (AM6) [periplasm] | several | - | - | -
Carboxylamiodarone Glucuronide (M19) diffusion extracellular to periplasm | Carboxylamiodarone Glucuronide (M19) [extracellular space] ⇌ Carboxylamiodarone Glucuronide (M19) [periplasm] | several | - | - | -
Glucuronate transport in via proton symport Carboxylamiodarone Glucuronide (M19), periplasmatic | Carboxylamiodarone Glucuronide (M19) [periplasm] + H+ [periplasm] → Carboxylamiodarone Glucuronide (M19) [cytosol] + H+ [cytosol] | several | - | - | -
beta-glucuronidase reaction product export Carboxylamiodarone (M12), periplasmatic | Carboxylamiodarone (M12) [cytosol] → Carboxylamiodarone (M12) [periplasm] | several | - | - | -
Carboxylamiodarone (M12) diffusion extracellular to periplasm | Carboxylamiodarone (M12) [extracellular space] ⇌ Carboxylamiodarone (M12) [periplasm] | several | - | - | -
Amiodarone Glucuronide (M16) diffusion extracellular to periplasm | Amiodarone Glucuronide (M16) [extracellular space] ⇌ Amiodarone Glucuronide (M16) [periplasm] | several | - | - | -
Glucuronate transport in via proton symport Amiodarone Glucuronide (M16), periplasmatic | Amiodarone Glucuronide (M16) [periplasm] + H+ [periplasm] → Amiodarone Glucuronide (M16) [cytosol] + H+ [cytosol] | several | - | - | -
beta-glucuronidase reaction product export Amiodarone, periplasmatic | Amiodarone [cytosol] → Amiodarone [periplasm] | several | - | - | -
Amiodarone diffusion extracellular to periplasm | Amiodarone [extracellular space] ⇌ Amiodarone [periplasm] | several | - | - | -
Amantadine M6 Glucuronide diffusion extracellular to periplasm | Amantadine M6 Glucuronide [extracellular space] ⇌ Amantadine M6 Glucuronide [periplasm] | several | - | - | -
Glucuronate transport in via proton symport Amantadine M6 Glucuronide, periplasmatic | Amantadine M6 Glucuronide [periplasm] + H+ [periplasm] → Amantadine M6 Glucuronide [cytosol] + H+ [cytosol] | several | - | - | -
beta-glucuronidase reaction product export Oxidation Product Of M3 M6, periplasmatic | Oxidation Product Of M3 M6 [cytosol] → Oxidation Product Of M3 M6 [periplasm] | several | - | - | -
Oxidation Product Of M3 M6 diffusion extracellular to periplasm | Oxidation Product Of M3 M6 [extracellular space] ⇌ Oxidation Product Of M3 M6 [periplasm] | several | - | - | -
4-Aminobenzoylglycine Glucuronide diffusion extracellular to periplasm | 4-Aminobenzoylglycine Glucuronide [extracellular space] ⇌ 4-Aminobenzoylglycine Glucuronide [periplasm] | several | - | - | -
Glucuronate transport in via proton symport 4-Aminobenzoylglycine Glucuronide, periplasmatic | 4-Aminobenzoylglycine Glucuronide [periplasm] + H+ [periplasm] → 4-Aminobenzoylglycine Glucuronide [cytosol] + H+ [cytosol] | several | - | - | -
beta-glucuronidase reaction product export 4-Aminobenzoylglycine, periplasmatic | 4-Aminobenzoylglycine [cytosol] → 4-Aminobenzoylglycine [periplasm] | several | - | - | -
4-Aminobenzoylglycine diffusion extracellular to periplasm | 4-Aminobenzoylglycine [extracellular space] ⇌ 4-Aminobenzoylglycine [periplasm] | several | - | - | -
7-Amino Nitrozepam diffusion extracellular to periplasm | 7-Amino Nitrozepam [extracellular space] ⇌ 7-Amino Nitrozepam [periplasm] | several | - | - | -
L-arabinose diffusion extracellular to periplasm | L-arabinose [extracellular space] ⇌ L-arabinose [periplasm] | several | - | - | -
L-arabinose transport via ABC system, periplasmatic | L-arabinose [periplasm] + ATP [cytosol] + H2O [cytosol] → ADP [cytosol] + L-arabinose [cytosol] + H+ [cytosol] + phosphate [cytosol] | several | 3.6.3.17 | - | -
L-arabinose transport via proton symport, periplasmatic | L-arabinose [periplasm] + H+ [periplasm] ⇌ L-arabinose [cytosol] + H+ [cytosol] | several | - | - | -
Arbutin diffusion extracellular to periplasm | Arbutin [extracellular space] ⇌ Arbutin [periplasm] | several | - | - | -
arbutin transport via PEP:Pyr PTS, periplasmatic | Arbutin [periplasm] + Phosphoenolpyruvate [cytosol] → Arbutin 6-phosphate [cytosol] + Pyruvate [cytosol] | several | - | - | -
L-arginine diffusion extracellular to periplasm | L-arginine [extracellular space] ⇌ L-arginine [periplasm] | several | - | - | -
Y+Lat2 Utilized Transport, periplasmatic | L-arginine [periplasm] + Ornithine [cytosol] ⇌ L-arginine [cytosol] + Ornithine [periplasm] | several | - | - | -
ornithine transport via ABC system, periplasmatic | ATP [cytosol] + H2O [cytosol] + Ornithine [periplasm] → ADP [cytosol] + H+ [cytosol] + Ornithine [cytosol] + phosphate [cytosol] | several | 3.6.3.21 | - | -
putrescine/ornithine antiporter, periplasmatic | Ornithine [cytosol] + Putrescine [periplasm] ⇌ Ornithine [periplasm] + Putrescine [cytosol] | several | - | - | -
Ornithine diffusion extracellular to periplasm | Ornithine [extracellular space] ⇌ Ornithine [periplasm] | several | - | - | -
putrescine excretion (cytosol to extracellular), periplasmatic | Putrescine [cytosol] → Putrescine [periplasm] | several | - | - | -
Putrescine-ABC transport, periplasmatic | ATP [cytosol] + H2O [cytosol] + Putrescine [periplasm] → ADP [cytosol] + H+ [cytosol] + phosphate [cytosol] + Putrescine [cytosol] | several | 3.6.3.31 | - | -
putrescine transport in via proton symport, periplasmatic | H+ [periplasm] + Putrescine [periplasm] → H+ [cytosol] + Putrescine [cytosol] | several | - | - | -
Putrescine diffusion extracellular to periplasm | Putrescine [extracellular space] ⇌ Putrescine [periplasm] | several | - | - | -
L-asparagine diffusion extracellular to periplasm | L-asparagine [extracellular space] ⇌ L-asparagine [periplasm] | several | - | - | -
L-asparagine reversible transport via proton symport, periplasmatic | L-asparagine [periplasm] + H+ [periplasm] ⇌ L-asparagine [cytosol] + H+ [cytosol] | several | - | - | -
arsenite diffusion extracellular to periplasm | arsenite [extracellular space] ⇌ arsenite [periplasm] | several | - | - | -
arsenite transport via diffusion, periplasmatic | arsenite [periplasm] ⇌ arsenite [cytosol] | several | - | - | -
arsenate diffusion extracellular to periplasm | arsenate [extracellular space] ⇌ arsenate [periplasm] | several | - | - | -
Arsenate transport via permease, periplasmatic | arsenate [periplasm] ⇌ arsenate [cytosol] | several | - | - | -
L-aspartate diffusion extracellular to periplasm | L-aspartate [extracellular space] ⇌ L-aspartate [periplasm] | several | - | - | -
L-aspartate transport via ABC system, periplasmatic | L-aspartate [periplasm] + ATP [cytosol] + H2O [cytosol] → ADP [cytosol] + L-aspartate [cytosol] + H+ [cytosol] + phosphate [cytosol] | several | 3.6.3.21 | - | -
Aspartate transport via proton symport (2 H) irreversible, periplasmatic | L-aspartate [periplasm] + 2 H+ [periplasm] → L-aspartate [cytosol] + 2 H+ [cytosol] | several | - | - | -
L-asparate transport via proton symport (3 H), periplasmatic | L-aspartate [periplasm] + 3 H+ [periplasm] → L-aspartate [cytosol] + 3 H+ [cytosol] | several | - | - | -
beta-glucuronidase reaction product export atorvastatin-acid, periplasmatic | atorvastatin-acid [cytosol] → atorvastatin-acid [periplasm] | several | - | - | -
atorvastatin-acid diffusion extracellular to periplasm | atorvastatin-acid [extracellular space] ⇌ atorvastatin-acid [periplasm] | several | - | - | -
atorvastatin-acyl-glucuronide / G2 diffusion extracellular to periplasm | atorvastatin-acyl-glucuronide / G2 [extracellular space] ⇌ atorvastatin-acyl-glucuronide / G2 [periplasm] | several | - | - | -
Glucuronate transport in via proton symport atorvastatin-acyl-glucuronide / G2, periplasmatic | atorvastatin-acyl-glucuronide / G2 [periplasm] + H+ [periplasm] → atorvastatin-acyl-glucuronide / G2 [cytosol] + H+ [cytosol] | several | - | - | -
atorvastatin-ether-glucuronide -G1 diffusion extracellular to periplasm | atorvastatin-ether-glucuronide -G1 [extracellular space] ⇌ atorvastatin-ether-glucuronide -G1 [periplasm] | several | - | - | -
Glucuronate transport in via proton symport atorvastatin-ether-glucuronide -G1, periplasmatic | atorvastatin-ether-glucuronide -G1 [periplasm] + H+ [periplasm] → atorvastatin-ether-glucuronide -G1 [cytosol] + H+ [cytosol] | several | - | - | -
atorvastatin-lactone-ether-glucuronide / G3 diffusion extracellular to periplasm | atorvastatin-lactone-ether-glucuronide / G3 [extracellular space] ⇌ atorvastatin-lactone-ether-glucuronide / G3 [periplasm] | several | - | - | -
Glucuronate transport in via proton symport atorvastatin-lactone-ether-glucuronide / G3, periplasmatic | atorvastatin-lactone-ether-glucuronide / G3 [periplasm] + H+ [periplasm] → atorvastatin-lactone-ether-glucuronide / G3 [cytosol] + H+ [cytosol] | several | - | - | -
beta-glucuronidase reaction product export atorvastatin-lactone, periplasmatic | atorvastatin-lactone [cytosol] → atorvastatin-lactone [periplasm] | several | - | - | -
atorvastatin-lactone diffusion extracellular to periplasm | atorvastatin-lactone [extracellular space] ⇌ atorvastatin-lactone [periplasm] | several | - | - | -
Bis-(P-Hydroxy-Phenyl)-Pyridyl-2-Methane Glucuronide diffusion extracellular to periplasm | Bis-(P-Hydroxy-Phenyl)-Pyridyl-2-Methane Glucuronide [extracellular space] ⇌ Bis-(P-Hydroxy-Phenyl)-Pyridyl-2-Methane Glucuronide [periplasm] | several | - | - | -
Glucuronate transport in via proton symport Bis-(P-Hydroxy-Phenyl)-Pyridyl-2-Methane Glucuronide, periplasmatic | Bis-(P-Hydroxy-Phenyl)-Pyridyl-2-Methane Glucuronide [periplasm] + H+ [periplasm] → Bis-(P-Hydroxy-Phenyl)-Pyridyl-2-Methane Glucuronide [cytosol] + H+ [cytosol] | several | - | - | -
beta-glucuronidase reaction product export (Bis-(P-Hydroxyphenyl)-Pyridyl-2-Methane, periplasmatic | (Bis-(P-Hydroxyphenyl)-Pyridyl-2-Methane [cytosol] → (Bis-(P-Hydroxyphenyl)-Pyridyl-2-Methane [periplasm] | several | - | - | -
(Bis-(P-Hydroxyphenyl)-Pyridyl-2-Methane diffusion extracellular to periplasm | (Bis-(P-Hydroxyphenyl)-Pyridyl-2-Methane [extracellular space] ⇌ (Bis-(P-Hydroxyphenyl)-Pyridyl-2-Methane [periplasm] | several | - | - | -
beta-glucuronidase reaction product export BILR 355, periplasmatic | BILR 355 [cytosol] → BILR 355 [periplasm] | several | - | - | -
BILR 355 diffusion extracellular to periplasm | BILR 355 [extracellular space] ⇌ BILR 355 [periplasm] | several | - | - | -
BILR M10 diffusion extracellular to periplasm | BILR M10 [extracellular space] ⇌ BILR M10 [periplasm] | several | - | - | -
Glucuronate transport in via proton symport BILR M10, periplasmatic | BILR M10 [periplasm] + H+ [periplasm] → BILR M10 [cytosol] + H+ [cytosol] | several | - | - | -
BILR M12 diffusion extracellular to periplasm | BILR M12 [extracellular space] ⇌ BILR M12 [periplasm] | several | - | - | -
Glucuronate transport in via proton symport BILR M12, periplasmatic | BILR M12 [periplasm] + H+ [periplasm] → BILR M12 [cytosol] + H+ [cytosol] | several | - | - | -
beta-glucuronidase reaction product export BILR M14, periplasmatic | BILR M14 [cytosol] → BILR M14 [periplasm] | several | - | - | -
BILR M14 diffusion extracellular to periplasm | BILR M14 [extracellular space] ⇌ BILR M14 [periplasm] | several | - | - | -
BILR M15 diffusion extracellular to periplasm | BILR M15 [extracellular space] ⇌ BILR M15 [periplasm] | several | - | - | -
Glucuronate transport in via proton symport BILR M15, periplasmatic | BILR M15 [periplasm] + H+ [periplasm] → BILR M15 [cytosol] + H+ [cytosol] | several | - | - | -
BILR M16 diffusion extracellular to periplasm | BILR M16 [extracellular space] ⇌ BILR M16 [periplasm] | several | - | - | -
Glucuronate transport in via proton symport BILR M16, periplasmatic | BILR M16 [periplasm] + H+ [periplasm] → BILR M16 [cytosol] + H+ [cytosol] | several | - | - | -
beta-glucuronidase reaction product export BILR M7, periplasmatic | BILR M7 [cytosol] → BILR M7 [periplasm] | several | - | - | -
BILR M7 diffusion extracellular to periplasm | BILR M7 [extracellular space] ⇌ BILR M7 [periplasm] | several | - | - | -
Bosentan Glucuronide diffusion extracellular to periplasm | Bosentan Glucuronide [extracellular space] ⇌ Bosentan Glucuronide [periplasm] | several | - | - | -
Glucuronate transport in via proton symport Bosentan Glucuronide, periplasmatic | Bosentan Glucuronide [periplasm] + H+ [periplasm] → Bosentan Glucuronide [cytosol] + H+ [cytosol] | several | - | - | -
beta-glucuronidase reaction product export Bosentan, periplasmatic | Bosentan [cytosol] → Bosentan [periplasm] | several | - | - | -
Bosentan diffusion extracellular to periplasm | Bosentan [extracellular space] ⇌ Bosentan [periplasm] | several | - | - | -
Biotin diffusion extracellular to periplasm | Biotin [extracellular space] ⇌ Biotin [periplasm] | several | - | - | -
Biotin uptake via permease (reversible), periplasmatic | Biotin [periplasm] ⇌ Biotin [cytosol] | several | - | - | -
butanesulfonate diffusion extracellular to periplasm | butanesulfonate [extracellular space] ⇌ butanesulfonate [periplasm] | several | - | - | -
butanesulfonate transport via ABC system, periplasmatic | ATP [cytosol] + butanesulfonate [periplasm] + H2O [cytosol] → ADP [cytosol] + butanesulfonate [cytosol] + H+ [cytosol] + phosphate [cytosol] | several | - | - | -
Benzamide transport via proton symport, periplasm | Benzamide [periplasm] + H+ [periplasm] ⇌ Benzamide [cytosol] + H+ [cytosol] | several | - | - | -
Benzoic Acid Glucuronide diffusion extracellular to periplasm | Benzoic Acid Glucuronide [extracellular space] ⇌ Benzoic Acid Glucuronide [periplasm] | several | - | - | -
Glucuronate transport in via proton symport Benzoic Acid Glucuronide, periplasmatic | Benzoic Acid Glucuronide [periplasm] + H+ [periplasm] → Benzoic Acid Glucuronide [cytosol] + H+ [cytosol] | several | - | - | -
beta-glucuronidase reaction product export Benzoate, periplasmatic | benzoate [cytosol] → benzoate [periplasm] | several | - | - | -
benzoate diffusion extracellular to periplasm | benzoate [extracellular space] ⇌ benzoate [periplasm] | several | - | - | -
chenodeoxycholate diffusion extracellular to periplasm | chenodeoxycholate [extracellular space] ⇌ chenodeoxycholate [periplasm] | several | - | - | -
Bile acid transport, chenodeoxycholate, periplasmatic | chenodeoxycholate [periplasm] + H+ [periplasm] ⇌ chenodeoxycholate [cytosol] + H+ [cytosol] | several | - | - | -
calcium(2+) diffusion extracellular to periplasm | calcium(2+) [extracellular space] ⇌ calcium(2+) [periplasm] | several | 3.6.3.8 | - | -
Calcium transport via proton antiport, irreversible, periplasmatic | calcium(2+) [periplasm] + H+ [cytosol] → calcium(2+) [cytosol] + H+ [periplasm] | several | - | - | -
S-carboxy ibuprofen glucuronide diffusion extracellular to periplasm | S-carboxy ibuprofen glucuronide [extracellular space] ⇌ S-carboxy ibuprofen glucuronide [periplasm] | several | - | - | -
Glucuronate transport in via proton symport (in),S-carboxy ibuprofen glucuronide, periplasmatic | S-carboxy ibuprofen glucuronide [periplasm] + H+ [periplasm] → S-carboxy ibuprofen glucuronide [cytosol] + H+ [cytosol] | several | - | - | -
beta-glucuronidase reaction product export,S-carboxy ibuprofen, periplasmatic | S-carboxy ibuprofen [cytosol] → S-carboxy ibuprofen [periplasm] | several | - | - | -
S-carboxy ibuprofen diffusion extracellular to periplasm | S-carboxy ibuprofen [extracellular space] ⇌ S-carboxy ibuprofen [periplasm] | several | - | - | -
Cob(I)alamin diffusion extracellular to periplasm | Cob(I)alamin [extracellular space] ⇌ Cob(I)alamin [periplasm] | several | - | - | -
Cob(1)alamin transport via ABC system, periplasmatic | ATP [cytosol] + Cob(I)alamin [periplasm] + H2O [cytosol] → ADP [cytosol] + Cob(I)alamin [cytosol] + H+ [cytosol] + phosphate [cytosol] | several | 3.6.3.33 | - | -
Cobalamin secretion, periplasmatic | Cob(I)alamin [cytosol] → Cob(I)alamin [periplasm] | several | - | - | -
Cob(II)alamin diffusion extracellular to periplasm | Cob(II)alamin [extracellular space] ⇌ Cob(II)alamin [periplasm] | several | - | - | -
Cob(II)alamin transport via ABC system, periplasmatic | ATP [cytosol] + Cob(II)alamin [periplasm] + H2O [cytosol] → ADP [cytosol] + Cob(II)alamin [cytosol] + H+ [cytosol] + phosphate [cytosol] | several | - | - | -
Carbamazepine Glucuronide diffusion extracellular to periplasm | Carbamazepine Glucuronide [extracellular space] ⇌ Carbamazepine Glucuronide [periplasm] | several | - | - | -
Glucuronate transport in via proton symport Carbamazepine Glucuronide, periplasmatic | Carbamazepine Glucuronide [periplasm] + H+ [periplasm] → Carbamazepine Glucuronide [cytosol] + H+ [cytosol] | several | - | - | -
beta-glucuronidase reaction product export Carbamazepine, periplasmatic | Carbamazepine [cytosol] → Carbamazepine [periplasm] | several | - | - | -
Carbamazepine diffusion extracellular to periplasm | Carbamazepine [extracellular space] ⇌ Carbamazepine [periplasm] | several | - | - | -
cadmium transport out via ABC system, periplasmatic | ATP [cytosol] + Cadmium [cytosol] + H2O [cytosol] → ADP [cytosol] + Cadmium [periplasm] + H+ [cytosol] + phosphate [cytosol] | several | - | - | -
Cadmium diffusion extracellular to periplasm | Cadmium [extracellular space] ⇌ Cadmium [periplasm] | several | - | - | -
CD6168 Glucuronide diffusion extracellular to periplasm | CD6168 Glucuronide [extracellular space] ⇌ CD6168 Glucuronide [periplasm] | several | - | - | -
Glucuronate transport in via proton symport CD6168 Glucuronide, periplasmatic | CD6168 Glucuronide [periplasm] + H+ [periplasm] → CD6168 Glucuronide [cytosol] + H+ [cytosol] | several | - | - | -
beta-glucuronidase reaction product export CD6168, periplasmatic | CD6168 [cytosol] → CD6168 [periplasm] | several | - | - | -
CD6168 diffusion extracellular to periplasm | CD6168 [extracellular space] ⇌ CD6168 [periplasm] | several | - | - | -
L-cysteinylglycine diffusion extracellular to periplasm | L-cysteinylglycine [extracellular space] ⇌ L-cysteinylglycine [periplasm] | several | - | - | -
L-cysteinylglycine transport via ABC system, periplasmatic | ATP [cytosol] + L-cysteinylglycine [periplasm] + H2O [cytosol] → ADP [cytosol] + L-cysteinylglycine [cytosol] + H+ [cytosol] + phosphate [cytosol] | several | - | - | -
Chloramphenicol 3-Glucuronide diffusion extracellular to periplasm | Chloramphenicol 3-Glucuronide [extracellular space] ⇌ Chloramphenicol 3-Glucuronide [periplasm] | several | - | - | -
Glucuronate transport in via proton symport Chloramphenicol 3-Glucuronide, periplasmatic | Chloramphenicol 3-Glucuronide [periplasm] + H+ [periplasm] → Chloramphenicol 3-Glucuronide [cytosol] + H+ [cytosol] | several | - | - | -
beta-glucuronidase reaction product export Chloramphenicol, periplasmatic | Chloramphenicol [cytosol] → Chloramphenicol [periplasm] | several | - | - | -
Chloramphenicol diffusion extracellular to periplasm | Chloramphenicol [extracellular space] ⇌ Chloramphenicol [periplasm] | several | - | - | -
Cholate diffusion extracellular to periplasm | Cholate [extracellular space] ⇌ Cholate [periplasm] | several | - | - | -
Bile acid transport, cholate, periplasmatic | Cholate [periplasm] + H+ [periplasm] ⇌ Cholate [cytosol] + H+ [cytosol] | several | - | - | -
Choline diffusion extracellular to periplasm | Choline [extracellular space] ⇌ Choline [periplasm] | several | - | - | -
choline transport via proton symport, reversible, periplasmatic | Choline [periplasm] + H+ [periplasm] ⇌ Choline [cytosol] + H+ [cytosol] | several | - | - | -
Citrate diffusion extracellular to periplasm | Citrate [extracellular space] ⇌ Citrate [periplasm] | several | - | - | -
Citrate transport via succinate antiport, periplasmatic | Citrate [periplasm] + Succinate [cytosol] ⇌ Citrate [cytosol] + Succinate [periplasm] | several | - | - | -
succinate transport via proton symport (2 H), periplasmatic | 2 H+ [periplasm] + Succinate [periplasm] → 2 H+ [cytosol] + Succinate [cytosol] | several | - | - | -
Succinate transport via diffusion, periplasmatic | Succinate [cytosol] ⇌ Succinate [periplasm] | several | - | - | -
Succintate transport via proton symport (3 H), periplasmatic | 3 H+ [periplasm] + Succinate [periplasm] → 3 H+ [cytosol] + Succinate [cytosol] | several | - | - | -
Succinate diffusion extracellular to periplasm | Succinate [extracellular space] ⇌ Succinate [periplasm] | several | - | - | -
iron (III) dicitrate transport via ABC system, periplasmatic | ATP [cytosol] + 2 Citrate [periplasm] + Fe3+ [periplasm] + H2O [cytosol] → ADP [cytosol] + 2 Citrate [cytosol] + Fe3+ [cytosol] + H+ [cytosol] + phosphate [cytosol] | several | - | - | -
Carboxycelecoxib Glucuronide diffusion extracellular to periplasm | Carboxycelecoxib Glucuronide [extracellular space] ⇌ Carboxycelecoxib Glucuronide [periplasm] | several | - | - | -
Glucuronate transport in via proton symport Carboxycelecoxib Glucuronide, periplasmatic | Carboxycelecoxib Glucuronide [periplasm] + H+ [periplasm] → Carboxycelecoxib Glucuronide [cytosol] + H+ [cytosol] | several | - | - | -
beta-glucuronidase reaction product export Carboxycelecoxib, periplasmatic | Carboxycelecoxib [cytosol] → Carboxycelecoxib [periplasm] | several | - | - | -
Carboxycelecoxib diffusion extracellular to periplasm | Carboxycelecoxib [extracellular space] ⇌ Carboxycelecoxib [periplasm] | several | - | - | -
Celecoxib Glucuronide diffusion extracellular to periplasm | Celecoxib Glucuronide [extracellular space] ⇌ Celecoxib Glucuronide [periplasm] | several | - | - | -
Glucuronate transport in via proton symport Celecoxib Glucuronide, periplasmatic | Celecoxib Glucuronide [periplasm] + H+ [periplasm] → Celecoxib Glucuronide [cytosol] + H+ [cytosol] | several | - | - | -
beta-glucuronidase reaction product export Celecoxib, periplasmatic | Celecoxib [cytosol] → Celecoxib [periplasm] | several | - | - | -
Celecoxib diffusion extracellular to periplasm | Celecoxib [extracellular space] ⇌ Celecoxib [periplasm] | several | - | - | -
beta-glucuronidase reaction product export Clopidogrel Carboxylic Acid, periplasmatic | Clopidogrel Carboxylic Acid [cytosol] → Clopidogrel Carboxylic Acid [periplasm] | several | - | - | -
Clopidogrel Carboxylic Acid diffusion extracellular to periplasm | Clopidogrel Carboxylic Acid [extracellular space] ⇌ Clopidogrel Carboxylic Acid [periplasm] | several | - | - | -
Clopidogrel Acyl-Beta-D-Glucuronide diffusion extracellular to periplasm | Clopidogrel Acyl-Beta-D-Glucuronide [extracellular space] ⇌ Clopidogrel Acyl-Beta-D-Glucuronide [periplasm] | several | - | - | -
Glucuronate transport in via proton symport Clopidogrel Acyl-Beta-D-Glucuronide, periplasmatic | Clopidogrel Acyl-Beta-D-Glucuronide [periplasm] + H+ [periplasm] → Clopidogrel Acyl-Beta-D-Glucuronide [cytosol] + H+ [cytosol] | several | - | - | -
Chloride diffusion extracellular to periplasm | Chloride [extracellular space] ⇌ Chloride [periplasm] | several | - | - | -
Major Facilitator(MFS) TCDB:2.A.1.14.6, periplasmatic | Chloride [periplasm] ⇌ Chloride [cytosol] | several | - | - | -
carbon dioxide diffusion extracellular to periplasm | CO2 [extracellular space] ⇌ CO2 [periplasm] | several | - | - | -
CO2 Transporter via Diffusion, periplasmatic | CO2 [periplasm] ⇌ CO2 [cytosol] | several | - | - | -
Co2+ diffusion extracellular to periplasm | Co2+ [extracellular space] ⇌ Co2+ [periplasm] | several | - | - | -
cobalt transport in/out via permease (no H+), periplasmatic | Co2+ [cytosol] ⇌ Co2+ [periplasm] | several | - | - | -
L-Carnitine diffusion extracellular to periplasm | L-Carnitine [extracellular space] ⇌ L-Carnitine [periplasm] | several | - | - | -
Carnitine/butyrobetaine antiporter, periplasmatic | L-Carnitine [periplasm] + gamma-butyrobetaine [cytosol] ⇌ L-Carnitine [cytosol] + gamma-butyrobetaine [periplasm] | several | - | - | -
gamma-butyrobetaine diffusion extracellular to periplasm | gamma-butyrobetaine [extracellular space] ⇌ gamma-butyrobetaine [periplasm] | several | - | - | -
beta-glucuronidase reaction product export cerivastatin-M1, periplasmatic | cerivastatin-M1 [cytosol] → cerivastatin-M1 [periplasm] | several | - | - | -
cerivastatin-M1 diffusion extracellular to periplasm | cerivastatin-M1 [extracellular space] ⇌ cerivastatin-M1 [periplasm] | several | - | - | -
beta-glucuronidase reaction product export cerivastatin-M23, periplasmatic | cerivastatin-M23 [cytosol] → cerivastatin-M23 [periplasm] | several | - | - | -
cerivastatin-M23 diffusion extracellular to periplasm | cerivastatin-M23 [extracellular space] ⇌ cerivastatin-M23 [periplasm] | several | - | - | -
cytosine diffusion extracellular to periplasm | cytosine [extracellular space] ⇌ cytosine [periplasm] | several | - | - | -
cytosine transport in via proton symport, periplasmatic | cytosine [periplasm] + H+ [periplasm] → cytosine [cytosol] + H+ [cytosol] | several | - | - | -
crotonobetaine diffusion extracellular to periplasm | crotonobetaine [extracellular space] ⇌ crotonobetaine [periplasm] | several | - | - | -
Crotonobetaine transport, periplasmatic | crotonobetaine [cytosol] → crotonobetaine [periplasm] | several | - | - | -
Cu2+ diffusion extracellular to periplasm | Cu2+ [extracellular space] ⇌ Cu2+ [periplasm] | several | - | - | -
Copper transport via ABC system, periplasmatic | ATP [cytosol] + Cu2+ [periplasm] + H2O [cytosol] → ADP [cytosol] + Cu2+ [cytosol] + H+ [cytosol] + phosphate [cytosol] | several | - | - | -
Copper export via ATPase, periplasmatic | ATP [cytosol] + Cu2+ [cytosol] + H2O [cytosol] → ADP [cytosol] + Cu2+ [periplasm] + H+ [cytosol] + phosphate [cytosol] | several | - | - | -
cerivastatin-M1-glucuronide diffusion extracellular to periplasm | cerivastatin-M1-glucuronide [extracellular space] ⇌ cerivastatin-M1-glucuronide [periplasm] | several | - | - | -

Subsystem: Transport, periplasmatic